One subsystem of Path2Models BMID000000141050, a genome-scale metabolic model of Clostridium kluyveri (strain NBRC 12016): 25 reactions and 52 genes.
The model assigns no subsystems; reactions are grouped by the KEGG pathway of their KEGG reaction, so a group may be only a fragment of its pathway. Arrows are two-way because the pipeline did not curate directions.

1. 10-Formyltetrahydrofolate:L-methionyl-tRNA N-formyltransferase, EC 2.1.2.9
   (6S)-5,6,7,8-tetrahydrofolate + N-formylmethionyl-tRNA(fMet) <=> 10-formyltetrahydrofolate(2-) + Met-tRNA(Met)  (intracellular)
   Genes: CKR_1266
   KEGG R03940

2. L-Methionine:tRNAMet ligase (AMP-forming), EC 6.1.1.10
   H(+) + diphosphate(3-) + AMP + Met-tRNA(Met) <=> ATP + L-methionine zwitterion + tRNA(Met)  (intracellular)
   Genes: CKR_3329 or MetaCyc_GJNQ_3401_MONOMER
   KEGG R03659

3. L-Cysteine:tRNA(Cys) ligase (AMP-forming), EC 6.1.1.16
   H(+) + ATP + L-cysteine zwitterion + tRNA(Cys) <=> diphosphate(3-) + AMP + L-cysteinyl-tRNA(Cys)  (intracellular)
   Genes: CKR_0162 or MetaCyc_GJNQ_193_MONOMER
   KEGG R03650

4. L-glutamate:tRNA(Glu) ligase (AMP-forming), EC 6.1.1.17, 6.1.1.24
   ATP + L-glutamate + tRNA(Glu) <=> diphosphate(3-) + AMP + L-glutamyl-tRNA(Glu)  (intracellular)
   Genes: CKR_1351 or MetaCyc_GJNQ_1396_MONOMER
   KEGG R05578

5. Glu-tRNA(Gln):L-glutamine amido-ligase(ADP-forming), EC 6.3.5.7
   H2O + ATP + L-glutamine zwitterion + L-glutamyl-tRNA(Glu) <=> 2 H(+) + ADP + L-glutamate + Gln-tRNA(Gln) + phosphate  (intracellular)
   Genes: CKR_3059 or CKR_3060 or CKR_3061 or MetaCyc_GJNQ_3125_MONOMER or MetaCyc_GJNQ_3126_MONOMER or MetaCyc_GJNQ_3127_MONOMER
   KEGG R03905

6. L-Glutamine:tRNA(Gln) ligase (AMP-forming), EC 6.1.1.18
   H(+) + diphosphate(3-) + AMP + Gln-tRNA(Gln) <=> ATP + L-glutamine zwitterion + tRNA(Gln)  (intracellular)
   Genes: CKR_0926 or MetaCyc_GJNQ_971_MONOMER
   KEGG R03652

7. Asp-tRNA(Asn):L-glutamine amido-ligase (ADP-forming), EC 6.3.5.6
   H2O + ATP + L-glutamine zwitterion + L-aspartyl-tRNA(Asn) <=> 2 H(+) + ADP + L-glutamate + Asn-tRNA(Asn) + phosphate  (intracellular)
   Genes: CKR_3059 or CKR_3060 or CKR_3061
   KEGG R04212

8. L-Asparagine:tRNA(Asn) ligase (AMP-forming), EC 6.1.1.22
   H(+) + diphosphate(3-) + AMP + Asn-tRNA(Asn) <=> L-asparagine zwitterion + ATP + tRNA(Asn)  (intracellular)
   Genes: CKR_0094 or CKR_0889 or MetaCyc_GJNQ_111_MONOMER
   KEGG R03648

9. L-Glutamate:tRNA(Gln) ligase (AMP-forming), EC 6.1.1.24
   H(+) + ATP + tRNA(Gln) + L-glutamate <=> diphosphate(3-) + AMP + L-glutamyl-tRNA(Glu)  (intracellular)
   Genes: MetaCyc_GJNQ_1396_MONOMER
   KEGG R03651

10. L-Isoleucine:tRNA(Ile) ligase (AMP-forming), EC 6.1.1.5
   H(+) + diphosphate(3-) + AMP + L-isoleucyl-tRNA(Ile) <=> L-isoleucine zwitterion + ATP + tRNA(Ile)  (intracellular)
   Genes: CKR_3315 or MetaCyc_GJNQ_3387_MONOMER
   KEGG R03656

11. L-Histidine:tRNA(His) ligase (AMP-forming), EC 6.1.1.21
   H(+) + diphosphate(3-) + AMP + L-histidyl-tRNA(His) <=> L-histidine zwitterion + ATP + tRNA(His)  (intracellular)
   Genes: CKR_2767 or MetaCyc_GJNQ_2816_MONOMER
   KEGG R03655

12. L-Phenylalanine:tRNA(Ala) ligase (AMP-forming), EC 6.1.1.20
   H(+) + diphosphate(3-) + AMP + L-phenylalanyl-tRNA(Phe) <=> ATP + tRNA(Phe) + L-phenylalanine  (intracellular)
   Genes: CKR_2829 or CKR_2830 or MetaCyc_GJNQ_2878_MONOMER or MetaCyc_GJNQ_2879_MONOMER
   KEGG R03660

13. L-Arginine:tRNA(Arg) ligase (AMP-forming), EC 6.1.1.19
   2 H(+) + diphosphate(3-) + AMP + Arg-tRNA(Arg) <=> ATP + L-argininium(1+) + tRNA(Arg)  (intracellular)
   Genes: CKR_1439 or MetaCyc_GJNQ_1484_MONOMER
   KEGG R03646

14. glycine:tRNA(Gly) ligase (AMP-forming), EC 6.1.1.14
   H(+) + diphosphate(3-) + AMP + glycyl-tRNA(Gly) <=> glycine + ATP + tRNA(Gly)  (intracellular)
   Genes: CKR_0148 or MetaCyc_GJNQ_172_MONOMER
   KEGG R03654

15. L-Aspartate:tRNA(Asp) ligase (AMP-forming), EC 6.1.1.12, 6.1.1.23
   ATP + L-aspartate(1-) + tRNA(Asp) <=> diphosphate(3-) + AMP + L-aspartyl-tRNA(Asn)  (intracellular)
   Genes: CKR_2766 or MetaCyc_GJNQ_2815_MONOMER
   KEGG R05577

16. L-Serine:tRNA(Ser) ligase (AMP-forming), EC 6.1.1.11
   H(+) + diphosphate(3-) + AMP + L-seryl-tRNA(Ser) <=> ATP + L-serine + tRNA(Ser)  (intracellular)
   Genes: CKR_0013 or MetaCyc_GJNQ_18_MONOMER
   KEGG R03662

17. L-serine:tRNASec ligase (AMP-forming), EC 6.1.1.11
   H(+) + ATP + L-serine + tRNA(Sec) <=> diphosphate(3-) + AMP + L-seryl-tRNA(Sec)  (intracellular)
   Genes: CKR_0013 or MetaCyc_GJNQ_18_MONOMER
   KEGG R08218

18. L-Valine:tRNAVal ligase (AMP-forming), EC 6.1.1.9
   H(+) + diphosphate(3-) + AMP + L-valyl-tRNA(Val) <=> L-valine zwitterion + ATP + tRNA(Val)  (intracellular)
   Genes: CKR_2852 or MetaCyc_GJNQ_2906_MONOMER
   KEGG R03665

19. L-Alanine:tRNA(Ala) ligase (AMP-forming), EC 6.1.1.7
   H(+) + diphosphate(3-) + AMP + Ala-tRNA(Ala) <=> ATP + L-alanine zwitterion + tRNA(Ala)  (intracellular)
   Genes: CKR_1220 or MetaCyc_GJNQ_1265_MONOMER
   KEGG R03038

20. L-Lysine:tRNALys ligase (AMP-forming), EC 6.1.1.6
   H(+) + ATP + L-lysinium(1+) + MNXM95609 <=> diphosphate(3-) + AMP + L-lysyl-tRNA(Lys)  (intracellular)
   Genes: CKR_0147 or MetaCyc_GJNQ_170_MONOMER
   KEGG R03658

21. L-Leucine:tRNA(Leu) ligase (AMP-forming), EC 6.1.1.4
   H(+) + diphosphate(3-) + AMP + Leu-tRNA(Leu) <=> L-leucine zwitterion + ATP + tRNA(Leu)  (intracellular)
   Genes: CKR_3183 or MetaCyc_GJNQ_3250_MONOMER
   KEGG R03657

22. L-Threonine:tRNA(Thr) ligase (AMP-forming), EC 6.1.1.3
   H(+) + diphosphate(3-) + AMP + L-threonyl-tRNA(Thr) <=> L-threonine zwitterion + ATP + tRNA(Thr)  (intracellular)
   Genes: CKR_2834 or MetaCyc_GJNQ_2883_MONOMER
   KEGG R03663

23. L-Tryptophan -tRNA(Trp) ligase (AMP-forming), EC 6.1.1.2
   H(+) + diphosphate(3-) + AMP + L-tryptophyl-tRNA(Trp) <=> ATP + tRNA(Trp) + L-tryptophan zwitterion  (intracellular)
   Genes: CKR_0538 or MetaCyc_GJNQ_571_MONOMER
   KEGG R03664

24. L-Tyrosine:tRNA(Tyr) ligase (AMP-forming), EC 6.1.1.1
   H(+) + diphosphate(3-) + AMP + L-tyrosyl-tRNA(Tyr) <=> ATP + L-tyrosine zwitterion + tRNA(Tyr)  (intracellular)
   Genes: CKR_0680 or CKR_3113 or MetaCyc_GJNQ_714_MONOMER or MetaCyc_GJNQ_3179_MONOMER
   KEGG R02918

25. L-proline:tRNA(Pro) ligase (AMP-forming), EC 6.1.1.15
   H(+) + diphosphate(3-) + AMP + L-prolyl-tRNA(Pro) <=> L-proline + ATP + tRNA(Pro)  (intracellular)
   Genes: CKR_0531 or MetaCyc_GJNQ_564_MONOMER
   KEGG R03661

Genes: CKR_1266, CKR_1351, MetaCyc_GJNQ_1396_MONOMER, CKR_3315, MetaCyc_GJNQ_3387_MONOMER, CKR_0094, CKR_0889, MetaCyc_GJNQ_111_MONOMER, CKR_2767, MetaCyc_GJNQ_2816_MONOMER, CKR_2829, CKR_2830, MetaCyc_GJNQ_2878_MONOMER, MetaCyc_GJNQ_2879_MONOMER, CKR_1439, MetaCyc_GJNQ_1484_MONOMER, CKR_0926, MetaCyc_GJNQ_971_MONOMER, CKR_0162, MetaCyc_GJNQ_193_MONOMER, CKR_0148, MetaCyc_GJNQ_172_MONOMER, CKR_2766, MetaCyc_GJNQ_2815_MONOMER, CKR_0013, MetaCyc_GJNQ_18_MONOMER, CKR_3329, MetaCyc_GJNQ_3401_MONOMER, CKR_2852, MetaCyc_GJNQ_2906_MONOMER, CKR_1220, MetaCyc_GJNQ_1265_MONOMER, CKR_0147, MetaCyc_GJNQ_170_MONOMER, CKR_3183, MetaCyc_GJNQ_3250_MONOMER, CKR_2834, MetaCyc_GJNQ_2883_MONOMER, CKR_0538, MetaCyc_GJNQ_571_MONOMER, CKR_0680, CKR_3113, MetaCyc_GJNQ_714_MONOMER, MetaCyc_GJNQ_3179_MONOMER, CKR_0531, MetaCyc_GJNQ_564_MONOMER, CKR_3059, CKR_3060, CKR_3061, MetaCyc_GJNQ_3125_MONOMER, MetaCyc_GJNQ_3126_MONOMER, MetaCyc_GJNQ_3127_MONOMER

Subsystem: Aminoacyl-tRNA biosynthesis